AGORA2 Escherichia coli S17: Glycine, serine, alanine, and threonine metabolism
Organism: Escherichia coli S17
21 reactions and 24 genes.

- ammonioacetone + H2O + O2 → Hydrogen peroxide + methylglyoxal + Ammonium in the cytosol. Aminoacetone:Oxygen Oxidoreductase (Deaminating) (Flavin-Containing) (EC 1.4.3.21, 1.4.3.4, 1.4.3.6), encoded by C201_RS00295.
- L-aspartate + ATP → 4-Phospho-L-aspartate + ADP in the cytosol. aspartate kinase, irreversible, encoded by 1227813.3.3754.peg or 1227813.3.3829.peg or 1227813.3.4216.peg.
- L-Aspartate 4-semialdehyde + NADP+ + phosphate ⇌ 4-Phospho-L-aspartate + H+ + NADPH in the cytosol. aspartate-semialdehyde dehydrogenase (EC 1.2.1.11), encoded by 1227813.3.3240_2.peg.
- Choline + NAD+ → betaine aldehyde + H+ + NADH in the cytosol. choline dehydrogenase (EC 1.1.1.-, 1.1.1.1), encoded by C201_RS20460.
- betaine aldehyde + H2O + NAD+ → glycine betaine + 2 H+ + NADH in the cytosol. betaine-aldehyde dehydrogenase (EC 1.2.1.8), encoded by C201_RS20455.
- betaine aldehyde + H2O + NADP+ → glycine betaine + 2 H+ + NADPH in the cytosol. betaine-aldehyde dehydrogenase (EC 1.2.1.8), encoded by C201_RS20455.
- L-homoserine + NAD+ ⇌ L-Aspartate 4-semialdehyde + H+ + NADH in the cytosol. homoserine dehydrogenase (NADH) (EC 1.1.1.3), encoded by 1227813.3.3754_1.peg or 1227813.3.4216_1.peg.
- L-homoserine + NADP+ ⇌ L-Aspartate 4-semialdehyde + H+ + NADPH in the cytosol. homoserine dehydrogenase (NADPH) (EC 1.1.1.3), encoded by 1227813.3.3754.peg or 1227813.3.4216.peg.
- ATP + L-homoserine → ADP + H+ + O-phosphonato-L-homoserine(2-) in the cytosol. homoserine kinase (EC 2.7.1.39), encoded by 1227813.3.4217_6.peg.
- H2O + O-phosphonato-L-homoserine(2-) → phosphate + L-threonine in the cytosol. Threonine Synthase (EC 4.2.3.1), encoded by 1227813.3.4218.peg.
- L-threonine → Acetaldehyde + Glycine in the cytosol. Threonine aldolase, encoded by 1227813.3.756.peg.
- Glycine + H+ + Lipoylprotein → S-Aminomethyldihydrolipoylprotein + CO2 in the cytosol. glycine-cleavage complex (EC 1.4.4.2), encoded by C201_RS08640.
- S-Aminomethyldihydrolipoylprotein + 5,6,7,8-Tetrahydrofolate → Dihydrolipolprotein + 5,10-Methylenetetrahydrofolate + Ammonium in the cytosol. glycine cleavage complex (EC 2.1.2.10), encoded by C201_RS08630 and C201_RS08635.
- Dihydrolipolprotein + NAD+ → H+ + Lipoylprotein + NADH in the cytosol. glycine-cleavage complex (EC 1.8.1.4), encoded by C201_RS21220 or (C201_RS08635 and C201_RS08640) or (C201_RS08635 and unknown genes.
- L-serine + 5,6,7,8-Tetrahydrofolate ⇌ Glycine + H2O + 5,10-Methylenetetrahydrofolate in the cytosol. Glycine Hydroxymethyltransferase, Reversible (EC 2.1.2.1), encoded by 1227813.3.2375.peg.
- Acetyl-CoA + Glycine ⇌ L-2-amino-3-oxobutanoic acid + CoA in the cytosol. glycine C-acetyltransferase (EC 2.3.1.29), encoded by 1227813.3.3435_4.peg.
- NAD+ + L-threonine → L-2-amino-3-oxobutanoic acid + H+ + NADH in the cytosol. L-threonine dehydrogenase (EC 1.1.1.103), encoded by 1227813.3.3434.peg.
- L-threonine → 2-Oxobutanoate + Ammonium in the cytosol. L-Threonine Deaminase (EC 4.3.1.19), encoded by 1227813.3.2926_2.peg or 1227813.3.3585_3.peg.
- 3-phosphonatooxypyruvate(3-) + L-glutamate → 2-Oxoglutarate + O-Phospho-L-serine in the cytosol. Phosphoserine Transaminase (EC 2.6.1.52), encoded by 1227813.3.795_2.peg.
- H2O + O-Phospho-L-serine → phosphate + L-serine in the cytosol. Phosphoserine Phosphatase (L-Serine) (EC 3.1.3.3), encoded by 1227813.3.4199_4.peg.
- D-serine → Ammonium + Pyruvate in the cytosol. d_Serine deaminase (EC 4.3.1.18), encoded by C201_RS11190.